Glyoxylate Metabolism in an organism or community that the file does not name
Subsystem of SRR9206224.asm1 (Gibbons-Lab/2021_microbiome_course_data), a genome-scale metabolic model of an organism or community that the file does not name. It holds 4 reactions and 3 genes.
The model file names no subsystems; reactions are grouped by the subsystem or pathway that their identifiers have in BiGG, VMH, KEGG or MetaCyc, so a group may be only a fragment of its pathway.

- L 4 Hydroxyglutamate semialdehyde + H2O + NAD+ ⇌ L erythro 4 Hydroxyglutamate + 2 H+ + NADH in the cytosol. 4HGLSD (EC 1.2.1.88), encoded by k141_25_287.
- Dehydroglycine + H2O + H+ → Glyoxylate + Ammonium in the cytosol. Dehydroglycine Hydratase, spontaneous (no gene).
- Glyoxylate + H+ + NADH → Glycolate + NAD+ in the cytosol. Glycolate dehydrogenase (NAD) (EC 1.1.1.26, 1.1.1.29, 1.1.1.79), encoded by k141_19_202 or k141_25_160.
- Glyoxylate + H+ + NADPH → Glycolate + NADP+ in the cytosol. Glycolate dehydrogenase (NADP) (EC 1.1.1.79), encoded by k141_19_202.

Genes: k141_25_287, k141_19_202, k141_25_160